One subsystem of Path2Models BMID000000140501, a genome-scale metabolic model of Streptococcus thermophilus (strain CNRZ 1066): 7 reactions and 7 genes.
The model assigns no subsystems; reactions are grouped by the KEGG pathway of their KEGG reaction, so a group may be only a fragment of its pathway. Arrows are two-way because the pipeline did not curate directions.

- H(+) + 4-Imidazolone-5-propanoate <=> H(+) + H2O + trans-urocanate in the intracellular. 4,5-Dihydro-4-oxo-5-imidazolepropanoate hydro-lyase (EC 4.2.1.49), encoded by str1315 or MetaCyc_GHWB_1307_MONOMER.
- NH4(+) + trans-urocanate <=> L-histidine zwitterion in the intracellular. L-histidine ammonia-lyase (urocanate-forming) (EC 4.3.1.3), encoded by str1313 or MetaCyc_GHWB_1305_MONOMER.
- H(+) + S-adenosyl-L-homocysteine + N(pros)-methyl-L-histidine <=> L-histidine zwitterion + S-adenosyl-L-methionine in the intracellular. S-adenosyl-L-methionine:L-histidine N-methyltransferase (EC 2.1.1.-), encoded by str0376 or str1000 or str1616.
- H(+) + H2O + 4-Imidazolone-5-propanoate <=> H(+) + formyl-isoglutamine in the intracellular. R04282, no gene assigned.
- H(+) + H2O + 4-oxoglutaramate <=> H(+) + NH4(+) + 2-oxoglutarate in the intracellular. R00270, no gene assigned.
- H(+) + H2O + 4-Imidazolone-5-propanoate <=> H(+) + N-formimidoyl-L-glutamate(1-) in the intracellular. 4-imidazolone-5-propanoate amidohydrolase (EC 3.5.2.7), encoded by MetaCyc_GHWB_1305_MONOMER.
- H2O + N-formimidoyl-L-glutamate(1-) <=> formamide + L-glutamate in the intracellular. N-Formimino-L-glutamate formiminohydrolase (EC 3.5.3.8), no gene assigned.

Subsystem: Histidine metabolism